A KEGG organism pathway
Organism: Streptomyces sp. ICC1 (Prokaryotes > Bacteria > Actinomycetota > Streptomyces)
The steps and any description are KEGG's general ones. This genome's genes are matched to them by orthology.
Only part of this genome's gene assignments is listed here.

## Reactions
2-Oxoglutarate + Taurine => L-Glutamate + Sulfoacetaldehyde. Taurine + 2-Oxoglutarate <=> Sulfoacetaldehyde + L-Glutamate (R01684, EC 2.6.1.55). Catalysed by taurine---2-oxoglutarate transaminase: DRB96_22750.
Taurine => 5-L-Glutamyl-taurine. (5-L-Glutamyl)-peptide + Taurine <=> Peptide + 5-L-Glutamyl-taurine (R01687, EC 2.3.2.2). Catalysed by gamma-glutamyltranspeptidase / glutathione hydrolase: ggt (DRB96_12025).
L-Alanine <=> Pyruvate. L-Alanine + NAD+ + H2O <=> Pyruvate + Ammonia + NADH + H+ (R00396, EC 1.4.1.1). Catalysed by alanine dehydrogenase: ald (DRB96_15675).

This pathway is Taurine and hypotaurine metabolism - Streptomyces sp. ICC1.
KEGG pathway stii00430
Class: Metabolism > Metabolism of other amino acids
